Organism: Mus musculus
Category: Metabolite Pathway / Metabolic
Propagated by homology from SMP0035124

## Description
A triglyceride (TG, triacylglycerol, TAG, or triacylglyceride) is an ester derived from glycerol and three fatty acids. Triglycerides are the main constituents of body fat in humans and other animals, as well as vegetable fat. They are also present in the blood to enable the bidirectional transference of adipose fat and blood glucose from the liver, and are a major component of human skin oils (Wikipedia). De novo biosynthesis of triglycerides is also known as the phosphatidic acid pathway, and it is mainly associated with the liver and adipose tissue. All membrane-localized enzymes are coloured dark green in the image. First, dihydroxyacetone phosphate (or glycerone phosphate) from glycolysis is used by the cytosolic enzyme glycerol-3-phosphate dehydrogenase [NAD(+)] to synthesize sn-glycerol 3-phosphate. Second, the mitochondrial outer membrane enzyme glycerol-3-phosphate acyltransferase esterifies an acyl-group to the sn-1 position of sn-glycerol 3-phosphate to form 1-acyl-sn-glycerol 3-phosphate (lysophosphatidic acid or LPA). The next three steps are localized to the endoplasmic reticulum membrane. The enzyme 1-acyl-sn-glycerol-3-phosphate acyltransferase converts LPA into phosphatidic acid (1,2-diacyl-sn-glycerol 3-phosphate) by esterifying an acyl-group to the sn-2 position of the glycerol backbone. Next, magnesium-dependent phosphatidate phosphatase catalyzes the conversion of phosphatidic acid into diacylglycerol. Last, the enzyme diacylglycerol O-acyltransferase synthesizes triacylglycerol from diacylglycerol and a fatty acyl-CoA.

## Proteins
Diacylglycerol O-acyltransferase 1 (Dgat1, Q9Z2A7); Glycerol-3-phosphate acyltransferase 1, mitochondrial (Gpam, Q61586); Phosphatidate phosphatase LPIN1 (Lpin1, Q91ZP3); 1-acyl-sn-glycerol-3-phosphate acyltransferase beta (Agpat2, Q8K3K7); Glycerol-3-phosphate dehydrogenase [NAD(+)], cytoplasmic (Gpd1, P13707)

## Metabolites
Coenzyme A; DG(20:3(8Z,11Z,14Z)/20:3(8Z,11Z,14Z)/0:0); Dihomo-gamma-Linolenoyl-CoA; Dihydroxyacetone phosphate; Eicosatetraenoyl-CoA; Glycerol 3-phosphate; Hydrogen Ion; LPA(20:3(8Z,11Z,14Z)/0:0); NAD; NADH; PA(20:3(8Z,11Z,14Z)/20:3(8Z,11Z,14Z)); Phosphate; TG(20:3(8Z,11Z,14Z)/20:3(8Z,11Z,14Z)/20:4(8Z,11Z,14Z,17Z)); Water

## Reactions
1. NADH + Dihydroxyacetone phosphate + Hydrogen Ion => NAD + Glycerol 3-phosphate; catalysed by Glycerol-3-phosphate dehydrogenase [NAD(+)], cytoplasmic (Gpd1)
2. Dihomo-gamma-Linolenoyl-CoA + Glycerol 3-phosphate => Coenzyme A + LPA(20:3(8Z,11Z,14Z)/0:0); catalysed by Glycerol-3-phosphate acyltransferase 1, mitochondrial (Gpam)
3. Transport: LPA(20:3(8Z,11Z,14Z)/0:0) [Mitochondrial Outer Membrane] => LPA(20:3(8Z,11Z,14Z)/0:0) [Endoplasmic Reticulum Membrane]
4. Dihomo-gamma-Linolenoyl-CoA + LPA(20:3(8Z,11Z,14Z)/0:0) => Coenzyme A + PA(20:3(8Z,11Z,14Z)/20:3(8Z,11Z,14Z)); catalysed by 1-acyl-sn-glycerol-3-phosphate acyltransferase beta (Agpat2)
5. Water + PA(20:3(8Z,11Z,14Z)/20:3(8Z,11Z,14Z)) => DG(20:3(8Z,11Z,14Z)/20:3(8Z,11Z,14Z)/0:0) + Phosphate; catalysed by Phosphatidate phosphatase LPIN1 (Lpin1)
6. DG(20:3(8Z,11Z,14Z)/20:3(8Z,11Z,14Z)/0:0) + Eicosatetraenoyl-CoA => Coenzyme A + TG(20:3(8Z,11Z,14Z)/20:3(8Z,11Z,14Z)/20:4(8Z,11Z,14Z,17Z)); catalysed by Diacylglycerol O-acyltransferase 1 (Dgat1)

## Linked pathways
Glycolysis via Dihydroxyacetone phosphate

## References
PMID 8944226, PMID 3027100, PMID 3755721, PMID 3015943, PMID 11792863, PMID 11138012, PMID 16141072

Pathway: De Novo Triacylglycerol Biosynthesis TG(20:3(8Z,11Z,14Z)/20:3(8Z,11Z,14Z)/20:4(8Z,11Z,14Z,17Z)) (SMP0067951, PW068961)